One subsystem of blankName (saracardoso/Metabolic_Models), a genome-scale metabolic model of Homo sapiens: 49 reactions and 16 genes.

- LacCer pool + UDP-N-acetylglucosamine => H+ + lc3Cer + UDP in the Golgi apparatus. MAR08275 (EC 2.4.1.206), encoded by B3GNT5. KEGG R05971; MetaNetX MNXR96198.
- lc3Cer + UDP-galactose => H+ + lc4Cer + UDP in the Golgi apparatus. MAR08276 (EC 2.4.1.-), encoded by B3GALT5. KEGG R06006; MetaNetX MNXR96167. Closed in the default model.
- GDP-L-fucose + lc4Cer => GDP + H+ + type I H glycolipid in the Golgi apparatus. MAR08262 (EC 2.4.1.69), encoded by FUT1 or FUT2. MetaNetX MNXR99725. Closed in the default model.
- type I H glycolipid + UDP-N-acetyl-D-galactosamine => H+ + type I A glycolipid + UDP in the Golgi apparatus. MAR08263, encoded by ABO. MetaNetX MNXR95168. Closed in the default model.
- GDP-L-fucose + type I A glycolipid => fucacgalfucgalacglcgalgluside heparan sulfate + GDP + H+ in the Golgi apparatus. MAR08264 (EC 2.4.1.65), encoded by FUT5 or FUT6 or FUT3. KEGG R06162; MetaNetX MNXR99741. Closed in the default model.
- type I H glycolipid + UDP-galactose => H+ + type I B glycolipid + UDP in the Golgi apparatus. MAR08267 (EC 2.4.1.40), encoded by ABO. MetaNetX MNXR95170. Closed in the default model.
- GDP-L-fucose + type I B glycolipid => fucgalfucgalacglcgalgluside heparan sulfate + GDP + H+ in the Golgi apparatus. MAR08268 (EC 2.4.1.65), encoded by FUT5 or FUT6 or FUT3. KEGG R06162; MetaNetX MNXR99745. Closed in the default model.
- GDP-L-fucose + type I H glycolipid => GDP + glycolipid + H+ in the Golgi apparatus. MAR08271 (EC 2.4.1.65), encoded by FUT5 or FUT6 or FUT3. MetaNetX MNXR99743. Closed in the default model.
- GDP-L-fucose + type I H glycolipid => GDP + H+ + Leb Glycolipid in the Golgi apparatus. Fucosyltransferase 3 (Galactoside 3 (4)-L-Fucosyltransferase, Lewis Blood Group Included) 1 (EC 2.4.1.65), encoded by FUT3. PMID 12424536, 12493760, 1977660. MetaNetX MNXR99739. Closed in the default model.
- CMP-N-acetylneuraminate + lc4Cer => acngalacglcgalgluside heparan sulfate + CMP + H+ in the Golgi apparatus. MAR08318 (EC 2.4.99.6), encoded by ST3GAL4 or ST3GAL3. MetaNetX MNXR104549. Closed in the default model.
- acngalacglcgalgluside heparan sulfate + GDP-L-fucose => GDP + H+ + IV3Neu5Ac,III4Fuc-Lc4Cer in the Golgi apparatus. MAR08319, encoded by FUT3. MetaNetX MNXR99739. Closed in the default model.
- lc3Cer + UDP-galactose => H+ + lactoneotetraosylceramide + UDP in the Golgi apparatus. MAR08277 (EC 2.4.1.-), encoded by B3GNT3. MetaNetX MNXR96173.
- lactoneotetraosylceramide + UDP-N-acetylglucosamine => H+ + nLc5Cer + UDP in the Golgi apparatus. MAR08278 (EC 2.4.1.-), encoded by B3GNT2. MetaNetX MNXR96169.
- nLc5Cer [Golgi apparatus] + UDP-galactose [Golgi apparatus] => H+ [Golgi apparatus] + nLc6Cer [cytosol] + UDP [Golgi apparatus]. MAR08279 (EC 2.4.1.-), encoded by B3GNT3. MetaNetX MNXR96177. Closed in the default model.
- nLc5Cer + UDP-galactose => H+ + nLc6Cer + UDP in the Golgi apparatus. UDP-GlcNac:Betagal Beta-1, 3-N-Acetylglucosaminyltransferase 3, Golgi Apparatus, encoded by B3GNT3. PMID 10072769. MetaNetX MNXR96177.
- GDP-L-fucose + nLc6Cer => GDP + H+ + VI2Fuc-nLc6 in the Golgi apparatus. MAR08291 (EC 2.4.1.69), encoded by FUT1 or FUT2. KEGG R06035; MetaNetX MNXR99731. Closed in the default model.
- UDP-N-acetyl-D-galactosamine + VI2Fuc-nLc6 => acgalfucgalacglcgal14acglcgalgluside heparan sulfate + H+ + UDP in the Golgi apparatus. MAR08292 (EC 2.4.1.40), encoded by ABO. MetaNetX MNXR95178. Closed in the default model.
- acgalfucgalacglcgal14acglcgalgluside heparan sulfate + UDP-galactose => galacgalfucgalacglcgal14acglcgalgluside heparan sulfate + H+ + UDP in the Golgi apparatus. MAR08293 (EC 2.4.1.-), encoded by B3GNT3. MetaNetX MNXR96179. Closed in the default model.
- galacgalfucgalacglcgal14acglcgalgluside heparan sulfate + GDP-L-fucose => fucgalacgalfucgalacglcgal14acglcgalgluside heparan sulfate + GDP + H+ in the Golgi apparatus. MAR08294 (EC 2.4.1.69), encoded by FUT1 or FUT2. MetaNetX MNXR99733. Closed in the default model.
- fucgalacgalfucgalacglcgal14acglcgalgluside heparan sulfate + UDP-N-acetyl-D-galactosamine => H+ + type IIIAb + UDP in the Golgi apparatus. MAR08295 (EC 2.4.1.40), encoded by ABO. MetaNetX MNXR95180. Closed in the default model.
- UDP-galactose + VI2Fuc-nLc6 => galfucgalacglcgal14acglcgalgluside heparan sulfate + H+ + UDP in the Golgi apparatus. MAR08298 (EC 2.4.1.40), encoded by ABO. MetaNetX MNXR95182. Closed in the default model.
- GDP-L-fucose + VI2Fuc-nLc6 => fucfucgalacglcgal14acglcgalgluside heparan sulfate + GDP + H+ in the Golgi apparatus. MAR08330 (EC 2.4.1.-), encoded by FUT9. MetaNetX MNXR99757. Closed in the default model.
- fucfucgalacglcgal14acglcgalgluside heparan sulfate + GDP-L-fucose => fucfucfucgalacglcgal14acglcgalgluside heparan sulfate + GDP + H+ in the Golgi apparatus. MAR08331 (EC 2.4.1.-), encoded by FUT9. MetaNetX MNXR99759. Closed in the default model.
- nLc6Cer + UDP-N-acetylglucosamine => H+ + nLc7Cer + UDP in the Golgi apparatus. MAR08305, encoded by B3GNT2. KEGG R05974; MetaNetX MNXR96171.
- nLc7Cer + UDP-galactose => H+ + nLc8Cer + UDP in the Golgi apparatus. MAR08306 (EC 2.4.1.-), encoded by B3GNT3. KEGG R06097; MetaNetX MNXR96183.
- GDP-L-fucose + nLc8Cer => fucgalacglc13galacglcgal14acglcgalgluside heparan sulfate + GDP + H+ in the Golgi apparatus. MAR08307 (EC 2.4.1.-), encoded by FUT9. MetaNetX MNXR99769.
- fucgalacglc13galacglcgal14acglcgalgluside heparan sulfate + GDP-L-fucose => fucfucgalacglc13galacglcgal14acglcgalgluside heparan sulfate + GDP + H+ in the Golgi apparatus. MAR08308 (EC 2.4.1.-), encoded by FUT9. MetaNetX MNXR99747.
- fucfucgalacglc13galacglcgal14acglcgalgluside heparan sulfate + GDP-L-fucose => fucfucfucgalacglc13galacglcgal14acglcgalgluside heparan sulfate + GDP + H+ in the Golgi apparatus. MAR08309 (EC 2.4.1.-), encoded by FUT9. MetaNetX MNXR99749.
- nLc6Cer + UDP-N-acetylglucosamine => G00077 + H+ + UDP in the Golgi apparatus. MAR08316 (EC 2.4.1.150), encoded by GCNT2. KEGG R06189; MetaNetX MNXR100079. Closed in the default model.
- G00077 [Golgi apparatus] + UDP-galactose [Golgi apparatus] => H+ [cytosol] + iso-nLc8Cer [cytosol] + UDP [Golgi apparatus]. MAR08317 (EC 2.4.1.-), encoded by B3GNT3. MetaNetX MNXR96181. Closed in the default model.
- G00077 + UDP-galactose => H+ + UDP + I-Antigen in the Golgi apparatus. UDP-GlcNac:Betagal Beta-1, 3-N-Acetylglucosaminyltransferase 3, Golgi Apparatus, encoded by B3GNT3. PMID 10072769. MetaNetX MNXR96181. Closed in the default model.
- 2 GDP-L-fucose + I-Antigen => fucfucgalacglcgalacglcgal14acglcgalgluside heparan sulfate + 2 GDP + 2 H+ in the Golgi apparatus. Galactoside 2-Alpha-L-Fucosyltransferase 1 (EC 2.4.1.69), encoded by FUT1. PMID 2118655. MetaNetX MNXR99731. Closed in the default model.
- fucfucgalacglcgalacglcgal14acglcgalgluside heparan sulfate + 2 UDP-galactose => galgalfucfucgalacglcgalacglcgal14acglcgalgluside heparan sulfate + 2 H+ + 2 UDP in the Golgi apparatus. MAR08302 (EC 2.4.1.40), encoded by ABO. MetaNetX MNXR95184. Closed in the default model.
- GDP-L-fucose + nLc6Cer => GDP + H+ + V3Fuc-nLc6Cer in the Golgi apparatus. MAR08332 (EC 2.4.1.-), encoded by FUT9. KEGG R06038; MetaNetX MNXR99761. Closed in the default model.
- GDP-L-fucose + V3Fuc-nLc6Cer => fucfuc132galacglcgal14acglcgalgluside heparan sulfate + GDP + H+ in the Golgi apparatus. MAR08333 (EC 2.4.1.-), encoded by FUT9. MetaNetX MNXR99763. Closed in the default model.
- GDP-L-fucose + nLc6Cer => GDP + H+ + III3Fuc-nLc6Cer in the Golgi apparatus. MAR08334 (EC 2.4.1.-), encoded by FUT9. KEGG R06230; MetaNetX MNXR99768. Closed in the default model.
- CMP-N-acetylneuraminate + nLc6Cer => CMP + H+ + VI3NeuAc-nLc6Cer in the Golgi apparatus. MAR08337 (EC 2.4.99.10), encoded by ST3GAL6. KEGG R06037; MetaNetX MNXR104553. Closed in the default model.
- GDP-L-fucose + lactoneotetraosylceramide => GDP + H+ + type II H glycolipid in the Golgi apparatus. MAR08280 (EC 2.4.1.69), encoded by FUT1 or FUT2. MetaNetX MNXR99727. Closed in the default model.
- type II H glycolipid + UDP-galactose => galfuc12gal14acglcgalgluside heparan sulfate + H+ + UDP in the Golgi apparatus. MAR08281 (EC 2.4.1.40), encoded by ABO. MetaNetX MNXR95172. Closed in the default model.
- type II H glycolipid + UDP-N-acetyl-D-galactosamine => acgalfuc12gal14acglcgalgluside heparan sulfate + H+ + UDP in the Golgi apparatus. MAR08284 (EC 2.4.1.40), encoded by ABO. MetaNetX MNXR95174. Closed in the default model.
- acgalfuc12gal14acglcgalgluside heparan sulfate + UDP-galactose => galacgalfuc12gal14acglcgalgluside heparan sulfate + H+ + UDP in the Golgi apparatus. MAR08285 (EC 2.4.1.-), encoded by B3GNT3. MetaNetX MNXR96175. Closed in the default model.
- galacgalfuc12gal14acglcgalgluside heparan sulfate + GDP-L-fucose => GDP + H+ + type III H glycolipid in the Golgi apparatus. MAR08286 (EC 2.4.1.69), encoded by FUT1 or FUT2. MetaNetX MNXR99729. Closed in the default model.
- type III H glycolipid + UDP-N-acetyl-D-galactosamine => H+ + type III A glycolipid + UDP in the Golgi apparatus. MAR08288 (EC 2.4.1.40), encoded by ABO. KEGG R06197; MetaNetX MNXR95176. Closed in the default model.
- GDP-L-fucose + type II H glycolipid => GDP + glycolipid + H+ in the Golgi apparatus. MAR08287 (EC 2.4.1.-), encoded by FUT9. MetaNetX MNXR99755. Closed in the default model.
- GDP-L-fucose + type II H glycolipid => GDP + H+ + Ley Glycolipid in the Golgi apparatus. Alpha- (1, 3)-Fucosyltransferase (EC 2.4.1.152), encoded by FUT9. PMID 10386598. MetaNetX MNXR99751. Closed in the default model.
- GDP-L-fucose + lactoneotetraosylceramide => GDP + H+ + lacto-N-fucopentaosyl-III-ceramide in the Golgi apparatus. MAR08322 (EC 2.4.1.-), encoded by FUT9. MetaNetX MNXR99751. Closed in the default model.
- CMP-N-acetylneuraminate + lactoneotetraosylceramide => CMP + H+ + sialyl-3-paragloboside in the Golgi apparatus. MAR08325 (EC 2.4.99.10), encoded by ST3GAL6. MetaNetX MNXR104551. Closed in the default model.
- GDP-L-fucose + sialyl-3-paragloboside => GDP + H+ + IV3NeuAc,III3Fuc-nLc4Cer in the Golgi apparatus. MAR08326 (EC 2.4.1.-), encoded by FUT9. KEGG R06075; MetaNetX MNXR99753. Closed in the default model.
- CMP-N-acetylneuraminate + sialyl-3-paragloboside => 3,8-LD1 + CMP + H+ in the Golgi apparatus. MAR08327 (EC 2.4.99.-), encoded by ST8SIA5. KEGG R06032; MetaNetX MNXR104590. Closed in the default model.

Genes: FUT1, FUT2, ABO, FUT5, FUT6, FUT3, B3GNT5, B3GALT5, B3GNT3, B3GNT2, FUT9, GCNT2, ST3GAL4, ST3GAL3, ST3GAL6, ST8SIA5

Subsystem: Blood group biosynthesis